AGORA2 Campylobacter coli 132 6: Reactions with no subsystem
Organism: Campylobacter coli 132 6
16 reactions and 7 genes.

- ADP [cytosol] + 4 H+ [periplasm] + phosphate [cytosol] -> ATP [cytosol] + H2O [cytosol] + 3 H+ [cytosol]. ATP synthase (four protons for one ATP), periplasmatic, no gene assigned.
- 2 H+ [cytosol] + 0.5 O2 [cytosol] + Ubiquinol-8 [cytosol] -> H2O [cytosol] + 2 H+ [periplasm] + Ubiquinone-8 [cytosol]. cytochrome oxidase bd (ubiquinol-8: 2 protons), periplasmatic, no gene assigned.
- Hydrogen [cytosol] + 2 H+ [cytosol] + Ubiquinone-8 [cytosol] -> 2 H+ [periplasm] + Ubiquinol-8 [cytosol]. hydrogenase (ubiquinone-8: 2 protons), periplasmatic, no gene assigned.
- 2-Demethylmenaquinone 8 + Hydrogen -> 2-Demethylmenaquinol 8 in the cytosol. Hydrogenase (Demethylmenaquinone-8: 2 protons) (EC 1.12.99.6), encoded by CCO5_RS07565 and unknown gene. MetaNetX MNXR69268.
- 4.5 H+ [cytosol] + NADH [cytosol] + Ubiquinone-8 [cytosol] -> 3.5 H+ [periplasm] + NAD+ [cytosol] + Ubiquinol-8 [cytosol]. NADH dehydrogenase (ubiquinone-8 & 3.5 protons), periplasmatic, no gene assigned.
- Nitrate [periplasm] + Ubiquinol-8 [cytosol] -> H2O [periplasm] + Nitrite [periplasm] + Ubiquinone-8 [cytosol]. Respiratory nitrate reductase, periplasmic (Ubiquinol), periplasmatic, no gene assigned.
- 2 H+ [periplasm] + 3 Menaquinol 8 [cytosol] + Nitrite [periplasm] -> 2 H2O [periplasm] + 3 Menaquinone 8 [cytosol] + Ammonium [periplasm]. Ammonia-forming cytochrome c nitrite reductase, periplasmic (Menaquinol), periplasmatic, no gene assigned.
- Hydrogen [cytosol] + 2 H+ [cytosol] + Menaquinone 8 [cytosol] -> 2 H+ [periplasm] + Menaquinol 8 [cytosol]. Hydrogenase (menaquinone8: 2 protons), periplasmatic, no gene assigned.
- 4 H+ [cytosol] + Menaquinol 8 [cytosol] + 0.5 O2 [cytosol] -> H2O [cytosol] + 4 H+ [periplasm] + Menaquinone 8 [cytosol]. Cytochrome oxidase, proton pump (Menaquinol), periplasmatic, no gene assigned.
- 0.0030965 10-Formyltetrahydrofolate + 0.0030965 2-Demethylmenaquinone 8 + 0.0030965 5-Methyltetrahydrofolate + 0.0030965 acyl carrier protein + 0.025011 Peptidoglycan polymer (n subunits) + 0.0030965 Adenosylcobalamin + 0.42793 L-alanine + 0.0030965 S-Adenosyl-L-methionine + 0.2467 L-arginine + 0.20083 L-asparagine + 0.20083 L-aspartate + 40.1102 ATP + 0.0030965 calcium(2+) + 0.0030965 Chloride + 0.010648 cardiolipin (tetraoctadecanoyl, n-C18:0) + 0.010648 cardiolipin (14-methyl-hexadecanoyl, anteiso-C17) + 0.010648 cardiolipin (15-methyl-hexadecanoyl, iso-C17) + 0.0030965 CoA + 0.0030965 Co2+ + 0.025011 core oligosaccharide lipid A + 0.084104 CTP + 0.0030965 Cu2+ + 0.076147 L-cysteine + 0.021985 dATP + 0.010063 dCTP + 0.010063 dGTP + DNA replication + 0.02504 dTDP-L-rhamnose + 0.021985 dTTP + 0.0030965 FAD + 0.0030965 Fe2+ + 0.0030965 Fe3+ + 0.21909 L-glutamine + 0.21909 L-glutamate + 0.50987 Glycine + 0.0030965 Reduced glutathione + 0.13541 GTP + 35.5403 H2O + 0.079264 L-histidine + 0.2418 L-isoleucine + 0.0030965 potassium + 0.02504 KDO(2)-lipid IV(A) with laurate + 0.37539 L-leucine + 0.28544 L-lysine + 0.1278 L-methionine + 0.0030965 magnesium + 0.0030965 Mn2+ + 0.0030965 Menaquinone 8 + 0.0030965 NAD+ + 0.0030965 NADP+ + 0.010648 phosphatidylethanolamine (dioctadecanoyl, n-C18:0) + 0.010648 Phosphatidylethanolamine (14-methyl-hexadecanoyl, anteiso-C17) + 0.010648 Phosphatidylethanolamine (15-methyl-hexadecanoyl, iso-C17) + 0.010648 Phosphatidylglycerol (dioctadecanoyl, n-C18:0) + 0.010648 Phosphatidylglycerol (14-methyl-hexadecanoyl, anteiso-C17) + 0.010648 Phosphatidylglycerol (15-methyl-hexadecanoyl, iso-C17) + 0.15452 L-phenylalanine + 0.0030965 Protoheme + 0.18435 L-proline + Protein biosynthesis + 0.0030965 Putrescine + 0.0030965 Pyridoxal 5-phosphate + 0.0030965 Ubiquinone-8 + 0.0030965 Riboflavin + RNA transcription + 0.17946 L-serine + 0.0030965 Siroheme + 0.0030965 sulfate + 0.0030965 Spermidine + 0.0030965 5,6,7,8-Tetrahydrofolate + 0.0030965 Thiamine diphosphate + 0.21107 L-threonine + 0.047202 L-tryptophan + 0.12068 L-tyrosine + 0.025011 Undecaprenyl diphosphate + 0.090832 UTP + 0.35223 L-valine + 0.0030965 Zinc -> 0.025011 Peptidoglycan polymer (n-1 subunits) + 40 ADP + 0.0030965 apoprotein + Produced biomass + 0.0030965 Cobinamide + 0.0030965 5,6-Dimethylbenzimidazole + 40 H+ + 39.9969 phosphate + 0.48461 Diphosphate in the cytosol. bio1, no gene assigned.
- 2 H+ [cytosol] + Menaquinol 8 [cytosol] + 0.5 O2 [cytosol] -> H2O [cytosol] + 2 H+ [periplasm] + Menaquinone 8 [cytosol]. cytochrome oxidase bd (menaquinol-8: 2 protons), periplasmatic, no gene assigned.
- Menaquinol 8 [cytosol] + Nitrate [periplasm] -> H2O [periplasm] + Menaquinone 8 [cytosol] + Nitrite [periplasm]. Respiratory nitrate reductase, periplasmic (Menaquinol), periplasmatic, no gene assigned.
- 2 H+ [periplasm] + Nitrite [periplasm] + 3 Ubiquinol-8 [cytosol] -> 2 H2O [periplasm] + Ammonium [periplasm] + 3 Ubiquinone-8 [cytosol]. Ammonia-forming cytochrome c nitrite reductase, periplasmic (Ubiquinol), periplasmatic, no gene assigned.
- Glycerol 3-phosphate + Chinone <-> Dihydroxyacetone phosphate + Hydroquinone in the cytosol. sn-glycerol 3-phosphate:quinone oxidoreductase, encoded by WP_002807362.1.
- 2 Ferrocytochrome C + 2 H+ + 0.5 O2 -> 2 Ferricytochrome c + H2O in the cytosol. cytochrome-c oxidase (2 protons) (EC 1.9.3.1), encoded by CCO5_RS06195 or CCO5_RS06190 or CCO5_RS06185 or CCO5_RS06180. MetaNetX MNXR68605.
- 6 Ferricytochrome c + 2 H2O + Ammonium <-> 6 Ferrocytochrome C + 8 H+ + Nitrite in the cytosol. Cytochrome c nitrite reductase (EC 1.7.2.2), encoded by CCO5_RS04645. MetaNetX MNXR93873.